Path2Models BMID000000142049: Synthesis and degradation of ketone bodies
Organism: Streptococcus equi subsp. zooepidemicus (strain MGCS10565)
3 reactions and 4 genes.
The model assigns no subsystems; reactions are grouped by the KEGG pathway of their KEGG reaction, so a group may be only a fragment of its pathway. Arrows are two-way because the pipeline did not curate directions.

- H(+) + CoA + (3S)-3-hydroxy-3-methylglutaryl-CoA(5-) ⇌ acetoacetyl-CoA(4-) + H2O + acetyl-CoA(4-) in the intracellular. acetyl-CoA:acetoacetyl-CoA C-acetyltransferase (thioester-hydrolysing, carboxymethyl-forming) (EC 2.3.3.10, 4.1.3.5), encoded by Sez_1079. KEGG R01978.
- CoA + acetoacetyl-CoA(4-) ⇌ 2 acetyl-CoA(4-) in the intracellular. Acetyl-CoA:acetyl-CoA C-acetyltransferase (EC 2.3.1.16, 2.3.1.9), encoded by Sez_1399 or Sez_1437. KEGG R00238.
- (R)-3-hydroxybutanoate + NAD(+) ⇌ H(+) + NADH(2-) + acetoacetate in the intracellular. (R)-3-Hydroxybutanoate:NAD+ oxidoreductase (EC 1.1.1.30), encoded by Sez_1434. KEGG R01361.

Genes: Sez_1399, Sez_1437, Sez_1079, Sez_1434